One subsystem of 1134454.3 (emmamglass/ProbioticsAndWomensHealth), a genome-scale metabolic model of Cutibacterium acnes HL096PA1: 4 reactions and 4 genes.
The model file names no subsystems; reactions are grouped by the subsystem or pathway that their identifiers have in BiGG, VMH, KEGG or MetaCyc, so a group may be only a fragment of its pathway.
Identifiers like pac:PPA2282 are KEGG genes, often of other species, which seem to stand in for this genome's matching genes.

1. Ornithine Racemase, EC 5.1.1.10, 5.1.1.12, 5.1.1.9
   Ornithine <-> D-Ornithine  (cytosol)
   Genes: pac:PPA2282

2. D-Ornithine 4,5-aminomutase, EC 5.4.3.5
   D-Ornithine <-> 2,4-Diaminopentanoate  (cytosol)
   Genes: pac:PPA2279 or pak:HMPREF0675_5357

3. D-Threo-2,4-Diaminopentanoate:Nadp+ Oxidoreductase(Deaminating), EC 1.4.1.12
   H2O + NADP + 2,4-Diaminopentanoate <-> 2-Amino-4-oxopentanoate + NADPH + NH3 + H+  (cytosol)
   Genes: pak:HMPREF0675_5353

4. D-threo-2,4-diaminopentanoate:NAD+ oxidoreductase (deaminating), EC 1.4.1.12
   H2O + NAD + 2,4-Diaminopentanoate <-> NADH + NH3 + H+ + 2-Amino-4-oxopentanoate  (cytosol)
   Genes: pak:HMPREF0675_5353

Subsystem: D-Arginine and D-ornithine metabolism